Dioxin degradation in Syntrophus aciditrophicus (strain SB)
Subsystem of Path2Models BMID000000140241, a genome-scale metabolic model of Syntrophus aciditrophicus (strain SB). It holds 2 reactions and 4 genes.
The model assigns no subsystems; reactions are grouped by the KEGG pathway of their KEGG reaction, so a group may be only a fragment of its pathway. Arrows are two-way because the pipeline did not curate directions.

1. acetaldehyde:NAD+ oxidoreductase (CoA-acetylating) (MNXR353_i), EC 1.2.1.10
   H(+) + NADH(2-) + acetyl-CoA(4-) ⇌ CoA + acetaldehyde + NAD(+)  (intracellular)
   Genes: MetaCyc_GHXT_487_MONOMER or MetaCyc_GHXT_1423_MONOMER or MetaCyc_GHXT_1449_MONOMER or MetaCyc_GHXT_2907_MONOMER

2. 4-Oxalocrotonate carboxy-lyase (MNXR59375_i), EC 4.1.1.77
   H(+) + (3E)-2-oxohex-3-enedioate ⇌ CO(2) + 2-Hydroxy-2,4-pentadienoate  (intracellular)

Genes: MetaCyc_GHXT_487_MONOMER, MetaCyc_GHXT_1423_MONOMER, MetaCyc_GHXT_1449_MONOMER, MetaCyc_GHXT_2907_MONOMER